Homologous recombination - Synechocystis sp. PCC 6803 GT-S
KEGG pathway syy03440
Organism: Synechocystis sp. PCC 6803 GT-S (Prokaryotes > Bacteria > Cyanobacteriota > Synechocystis)
Derived from the reference map by orthology, which does not show that the pathway is active here.
Class: Genetic Information Processing > Replication and repair

[Genes]
* pnp (SYNGTS_0083): polyribonucleotide nucleotidyltransferase [K00962; EC 2.7.7.8]
* ruvC (SYNGTS_2898): Holliday juction resolvase [K01159; EC 3.1.21.10]
* dnaB (SYNGTS_2554): replicative DNA helicase [K02314; EC 5.6.2.3]
* dnaG (SYNGTS_1654): DNA primase [K02316; EC 2.7.7.101]
* polA (SYNGTS_2785): DNA polymerase I [K02335; EC 2.7.7.7]
* dnaE (SYNGTS_0667): DNA polymerase III alpha subunit [K02337; EC 2.7.7.7]
* dnaE (SYNGTS_3164): DNA polymerase III alpha subunit [K02337; EC 2.7.7.7]
* dnaN (SYNGTS_0295): DNA polymerase III beta subunit [K02338; EC 2.7.7.7]
* sll0544 (SYNGTS_2526): hypothetical protein [K02340; EC 2.7.7.7]
* dnaX (SYNGTS_1915): DNA polymerase III subunit [K02341; EC 2.7.7.7]
* dnaX (SYNGTS_0973): DNA polymerase III subunit [K02343; EC 2.7.7.7]
* ssb (SYNGTS_2886): single-stranded DNA-binding protein [K03111]
* slr1048 (SYNGTS_0456): hypothetical protein [K03546]
* sll0021 (SYNGTS_2216): hypothetical protein [K03547]
* ruvA (SYNGTS_1020): Holliday junction DNA helicase [K03550]
* ruvB (SYNGTS_2387): Holliday junction DNA helicase [K03551; EC 5.6.2.4]
* recA (SYNGTS_3151): recombinase A [K03553]
* slr0181 (SYNGTS_2107): DNA repair protein RecO [K03584]
* recF (SYNGTS_0998): RecF protein [K03629]
* recN (SYNGTS_1896): DNA repair protein [K03631]
* recQ (SYNGTS_0887): ATP-dependent DNA helicase RecQ [K03654; EC 5.6.2.4]
* recG (SYNGTS_2242): DNA recombinase [K03655; EC 5.6.2.4]
* sll1121 (SYNGTS_0796): hypothetical protein [K03657; EC 5.6.2.4]
* uvrD (SYNGTS_0931): DNA helicase II [K03657; EC 5.6.2.4]
* priA (SYNGTS_1923): primosomal protein N' [K04066; EC 5.6.2.4]
* recR (SYNGTS_2935): recombination protein [K06187]
* recJ (SYNGTS_0984): single-strand-DNA-specific exonuclease [K07462; EC 3.1.-.-]
